One subsystem of CHCC4895 (Chrats-Melkonian/mi_cheese), a genome-scale metabolic model of an organism or community that the file does not name: 14 reactions and 12 genes.
The model file names no subsystems; reactions are grouped by the subsystem or pathway that their identifiers have in BiGG, VMH, KEGG or MetaCyc, so a group may be only a fragment of its pathway.

- H+ + 2 Pyruvate => (S)-2-Acetolactate + CO2 in the cytosol. Acetolactate synthase (EC 2.2.1.6), encoded by CHCC4895_ID_12_21 or CHCC4895_ID_17_57 or (CHCC4895_ID_12_21 and CHCC4895_ID_12_22).
- (R)-2,3-Dihydroxy-3-methylbutanoate => 3-Methyl-2-oxobutanoate + H2O in the cytosol. Dihydroxy-acid dehydratase (2,3-dihydroxy-3-methylbutanoate) (EC 4.2.1.9), encoded by CHCC4895_ID_12_20 or CHCC4895_ID_5_86.
- 3-Methyl-2-oxobutanoate + Acetyl-CoA + H2O => 3-Carboxy-3-hydroxy-4-methylpentanoate + Coenzyme A + H+ in the cytosol. 2-isopropylmalate synthase (EC 2.3.3.13), encoded by CHCC4895_ID_9_9.
- 2-Isopropylmaleate + H2O <=> 3-Carboxy-3-hydroxy-4-methylpentanoate in the cytosol. 2-isopropylmalate hydratase (EC 4.2.1.33), encoded by CHCC4895_ID_9_5 or (CHCC4895_ID_9_5 and CHCC4895_ID_9_6).
- 2-Oxoglutarate + L-Valine <=> 3-Methyl-2-oxobutanoate + L-Glutamate in the cytosol. Valine transaminase (EC 2.6.1.6), encoded by CHCC4895_ID_11_86.
- 2-Oxoglutarate + L-Isoleucine <=> (S)-3-Methyl-2-oxopentanoate + L-Glutamate in the cytosol. Isoleucine transaminase (EC 2.6.1.42), encoded by CHCC4895_ID_11_86.
- 2-Oxoglutarate + L-Leucine <=> 4-Methyl-2-oxopentanoate + L-Glutamate in the cytosol. Leucine transaminase (EC 2.6.1.67), encoded by CHCC4895_ID_11_86.
- 3-Carboxy-2-hydroxy-4-methylpentanoate + Nicotinamide adenine dinucleotide => 3-Carboxy-4-methyl-2-oxopentanoate + H+ + Nicotinamide adenine dinucleotide - reduced in the cytosol. 3-isopropylmalate dehydrogenase (EC 1.1.1.85), encoded by CHCC4895_ID_9_8.
- 3-Carboxy-4-methyl-2-oxopentanoate + H+ => 4-Methyl-2-oxopentanoate + CO2 in the cytosol. 2-Oxo-4-methyl-3-carboxypentanoate decarboxylation (EC 1.1.1.85), encoded by CHCC4895_ID_9_8 (can also be spontaneous).
- 3-Carboxy-2-hydroxy-4-methylpentanoate <=> 2-Isopropylmaleate + H2O in the cytosol. 3-isopropylmalate dehydratase (EC 4.2.1.33), encoded by CHCC4895_ID_9_5 or (CHCC4895_ID_9_5 and CHCC4895_ID_9_6).
- L-Threonine => 2-Oxobutanoate + Ammonium in the cytosol. L-threonine deaminase (EC 4.3.1.19), encoded by CHCC4895_ID_8_21.
- 2-Oxobutanoate + H+ + Pyruvate => (S)-2-Aceto-2-hydroxybutanoate + CO2 in the cytosol. 2-aceto-2-hydroxybutanoate synthase (EC 2.2.1.6), encoded by CHCC4895_ID_12_21 or CHCC4895_ID_17_57 or (CHCC4895_ID_12_21 and CHCC4895_ID_12_22).
- (S)-2-Aceto-2-hydroxybutanoate + H+ + Nicotinamide adenine dinucleotide phosphate - reduced <=> (R)-2,3-Dihydroxy-3-methylpentanoate + Nicotinamide adenine dinucleotide phosphate in the cytosol. Ketol-acid reductoisomerase (2-Acetolactate) (EC 1.1.1.86), encoded by CHCC4895_ID_12_23.
- (R)-2,3-Dihydroxy-3-methylpentanoate => (S)-3-Methyl-2-oxopentanoate + H2O in the cytosol. Dihydroxy-acid dehydratase (2,3-dihydroxy-3-methylpentanoate) (EC 4.2.1.9), encoded by CHCC4895_ID_12_20 or CHCC4895_ID_5_86.

Genes: CHCC4895_ID_12_21, CHCC4895_ID_17_57, CHCC4895_ID_12_22, CHCC4895_ID_12_20, CHCC4895_ID_5_86, CHCC4895_ID_11_86, CHCC4895_ID_9_8, CHCC4895_ID_9_5, CHCC4895_ID_9_6, CHCC4895_ID_9_9, CHCC4895_ID_12_23, CHCC4895_ID_8_21

Subsystem: Valine, leucine, and isoleucine metabolism